Cardiolipin Biosynthesis CL(a-13:0/18:0/18:0/i-21:0) (SMP0319941)

Organism: Mus musculus
Category: Metabolite Pathway / Metabolic

Summary:
Cardiolipin (CL) is an important component of the inner mitochondrial membrane where it constitutes about 20% of the total lipid composition. It is essential for the optimal function of numerous enzymes that are involved in mitochondrial energy metabolism (Wikipedia). Cardiolipin biosynthesis occurs mainly in the mitochondria, but there also exists an alternative synthesis route for CDP-diacylglycerol that takes place in the endoplasmic reticulum. This second route may supplement this pathway. All membrane-localized enzymes are coloured dark green in the image. First, dihydroxyacetone phosphate (or glycerone phosphate) from glycolysis is used by the cytosolic enzyme glycerol-3-phosphate dehydrogenase [NAD(+)] to synthesize sn-glycerol 3-phosphate. Second, the mitochondrial outer membrane enzyme glycerol-3-phosphate acyltransferase esterifies an acyl-group to the sn-1 position of sn-glycerol 3-phosphate to form 1-acyl-sn-glycerol 3-phosphate (lysophosphatidic acid or LPA). Third, the enzyme 1-acyl-sn-glycerol-3-phosphate acyltransferase converts LPA into phosphatidic acid (PA or 1,2-diacyl-sn-glycerol 3-phosphate) by esterifying an acyl-group to the sn-2 position of the glycerol backbone. PA is then transferred to the inner mitochondrial membrane to continue cardiolipin synthesis. Fourth, magnesium-dependent phosphatidate cytidylyltransferase catalyzes the conversion of PA into CDP-diacylglycerol. Fifth, CDP-diacylglycerol--glycerol-3-phosphate 3-phosphatidyltransferase synthesizes phosphatidylglycerophosphate (PGP). Sixth, phosphatidylglycerophosphatase and protein-tyrosine phosphatase dephosphorylates PGP to form phosphatidylglycerol (PG). Last, cardiolipin synthase catalyzes the synthesis of cardiolipin by transferring a phosphatidyl group from a second CDP-diacylglycerol to PG. It requires a divalent metal cation cofactor.

Proteins:
Glycerol-3-phosphate dehydrogenase [NAD(+)], cytoplasmic (Gpd1, P13707); Glycerol-3-phosphate dehydrogenase [NAD(+)], cytoplasmic (Gpd1, Q5DTS5); 1-Acyl-sn-glycerol-3-phosphate acyltransferase epsilon (Agpat5, Q9D1E8); 1-acyl-sn-glycerol-3-phosphate acyltransferase epsilon (Agpat5, Q8CGN6); Phosphatidate cytidylyltransferase 2 (Cds2, Q99L43); Phosphatidate cytidylyltransferase 2 (Cds2, Q6NSU1); CDP-diacylglycerol--glycerol-3-phosphate 3-phosphatidyltransferase, mitochondrial (Pgs1, Q8BHF7); CDP-diacylglycerol--glycerol-3-phosphate 3-phosphatidyltransferase, mitochondrial (Pgs1, Q8R4R7); Phosphatidylglycerophosphatase and protein-tyrosine phosphatase 1 (Ptpmt1, Q66GT5); Phosphatidylglycerophosphatase and protein-tyrosine phosphatase 1 (Ptpmt1, Q9D622); Glycerol-3-phosphate acyltransferase; Cardiolipin synthase

Genes in the diagram:
Gpam, Crls1

Metabolites:
Anteisotridecanoyl-CoA; Coenzyme A; Cytidine monophosphate; Cytidine triphosphate; Dihydroxyacetone phosphate; Glycerol 3-phosphate; Hydrogen Ion; LysoPA(a-13:0/0:0); NAD; NADH; PG(16:0/16:0); Phosphate; Pyrophosphate; Stearoyl-CoA; Water

Reactions among these elements:
1. Dihydroxyacetone phosphate + NADH => Glycerol 3-phosphate + NAD; catalysed by Glycerol-3-phosphate dehydrogenase [NAD(+)], cytoplasmic (Gpd1)
2. Anteisotridecanoyl-CoA + Glycerol 3-phosphate => Coenzyme A + LysoPA(a-13:0/0:0); catalysed by Glycerol-3-phosphate acyltransferase

References:
PMID 3027100, PMID 3755721, PMID 3015943, PMID 1721057, PMID 16682971, PMID 16141072